One subsystem of Model Exported from COBRA Toolbox (emilpaulitz/PCM), a genome-scale metabolic model of an organism or community that the file does not name: 38 reactions and 16 genes.

1. L-threonine ammonia-lyase (2-oxobutanoate-forming), EC 4.3.1.19
   L-Threonine + 0.00838433 prot_G00943 → 2-Oxobutanoate + Ammonia  (chloroplast)
   Genes: ATTanz_1_3G18830
   Rhea 22108, 22109; KEGG R00996; MetaNetX MNXR104714

2. (2R,3S)-3-methylmalate:NAD+ oxidoreductase, EC 1.1.1.85
   NADH + 2 H+, proton + 2-Oxobutanoate + CO2, carbon dioxide + 1.34583 prot_Q9SA14 → D-erythro-3-Methylmalate + NAD+  (chloroplast)
   Genes: At1g31180
   Rhea 32715, 32716; KEGG R00994; MetaNetX MNXR106779

3. (2R,3S)-3-methylmalate:NAD+ oxidoreductase (reversible), EC 1.1.1.85
   D-erythro-3-Methylmalate + NAD+ + 1.34583 prot_Q9SA14 → NADH + 2 H+, proton + 2-Oxobutanoate + CO2, carbon dioxide  (chloroplast)
   Genes: At1g31180
   Rhea 32715, 32716; KEGG R00994; MetaNetX MNXR106779

4. AL synthase, EC 2.2.1.6, 1.2.4.1
   Pyruvate + ThPP, Thiamine pyrophosphate + H+, proton + 0.0345159 prot_G00749 → 2-(alpha-Hydroxyethyl)thiamine diphosphate + CO2, carbon dioxide  (chloroplast)
   Genes: ATTanz_1_3G44440
   KEGG R00014; MetaNetX MNXR102428

5. (2R,3S)-3-methylmalate:NAD+ oxidoreductase, EC 1.1.1.85
   NADH + 2 H+, proton + 2-Oxobutanoate + CO2, carbon dioxide + 1.33122 prot_P93832 → D-erythro-3-Methylmalate + NAD+  (chloroplast)
   Genes: At1g80560
   Rhea 32715, 32716; KEGG R00994; MetaNetX MNXR106779

6. (2R,3S)-3-methylmalate:NAD+ oxidoreductase (reversible), EC 1.1.1.85
   D-erythro-3-Methylmalate + NAD+ + 1.33122 prot_P93832 → NADH + 2 H+, proton + 2-Oxobutanoate + CO2, carbon dioxide  (chloroplast)
   Genes: At1g80560
   Rhea 32715, 32716; KEGG R00994; MetaNetX MNXR106779

7. (2R,3S)-3-methylmalate:NAD+ oxidoreductase, EC 1.1.1.85
   NADH + 2 H+, proton + 2-Oxobutanoate + CO2, carbon dioxide + 1.35549 prot_Q9FMT1 → D-erythro-3-Methylmalate + NAD+  (chloroplast)
   Genes: At5g14200
   Rhea 32715, 32716; KEGG R00994; MetaNetX MNXR106779

8. (2R,3S)-3-methylmalate:NAD+ oxidoreductase (reversible), EC 1.1.1.85
   D-erythro-3-Methylmalate + NAD+ + 1.35549 prot_Q9FMT1 → NADH + 2 H+, proton + 2-Oxobutanoate + CO2, carbon dioxide  (chloroplast)
   Genes: At5g14200
   Rhea 32715, 32716; KEGG R00994; MetaNetX MNXR106779

9. L-Isoleucine:2-oxoglutarate aminotransferase, EC 2.6.1.42
   alpha-Ketoglutarate, 2-Oxoglutarate + H+, proton + L-Isoleucine + 0.0599601 prot_G00713 → Glutamate + (S)-3-Methyl-2-oxopentanoic acid  (chloroplast)
   Genes: ATTanz_1_3G45490
   Rhea 24801, 24802; KEGG R02199; MetaNetX MNXR198610

10. L-Leucine:2-oxoglutarate aminotransferase (reversible), EC 2.6.1.42
   Glutamate + 4-Methyl-2-oxopentanoate + 0.149044 prot_G00713 → alpha-Ketoglutarate, 2-Oxoglutarate + L-Leucine  (chloroplast)
   Genes: ATTanz_1_3G45490
   Rhea 18321, 18322; KEGG R01090; MetaNetX MNXR192685

11. L-Leucine:2-oxoglutarate aminotransferase, EC 2.6.1.42
   alpha-Ketoglutarate, 2-Oxoglutarate + L-Leucine + 0.0862236 prot_G00713 → Glutamate + 4-Methyl-2-oxopentanoate  (chloroplast)
   Genes: ATTanz_1_3G45490
   Rhea 18321, 18322; KEGG R01090; MetaNetX MNXR192685

12. L-Valine:2-oxoglutarate aminotransferase (reversible), EC 2.6.1.42
   Glutamate + 3-Methyl-2-oxobutanoate + 0.0599601 prot_G00713 → alpha-Ketoglutarate, 2-Oxoglutarate + L-Valine  (chloroplast)
   Genes: ATTanz_1_3G45490
   Rhea 24813, 24814; KEGG R01214; MetaNetX MNXR96230

13. L-Valine:2-oxoglutarate aminotransferase, EC 2.6.1.42
   alpha-Ketoglutarate, 2-Oxoglutarate + L-Valine + 0.0848216 prot_G00713 → Glutamate + 3-Methyl-2-oxobutanoate  (chloroplast)
   Genes: ATTanz_1_3G45490
   Rhea 24813, 24814; KEGG R01214; MetaNetX MNXR96230

14. L-Isoleucine:2-oxoglutarate aminotransferase (reversible), EC 2.6.1.42
   Glutamate + (S)-3-Methyl-2-oxopentanoic acid + 0.0599601 prot_G00713 → alpha-Ketoglutarate, 2-Oxoglutarate + H+, proton + L-Isoleucine  (chloroplast)
   Genes: ATTanz_1_3G45490
   Rhea 24801, 24802; KEGG R02199; MetaNetX MNXR198610

15. 2-Isopropylmalate hydro-lyase, EC 4.2.1.33
   2 H+, proton + alpha-Isopropylmalate + 7.76034e-05 prot_G00519 + 0.000159793 prot_G01076 → H2O, water + 2-Isopropylmaleate  (chloroplast)
   Genes: ATTanz_1_2G42350 and ATTanz_1_4G20440
   Rhea 16293, 16294; KEGG R03968; MetaNetX MNXR195472

16. acetyl-CoA:3-methyl-2-oxobutanoate C-acetyltransferase (thioester-hydrolysing, carboxymethyl-forming);, EC 2.3.3.13
   H2O, water + [FA0705] CoA 2:0 [Acetyl coenzyme A] + 3-Methyl-2-oxobutanoate + 0.0353549 prot_G00066 → H+, proton + alpha-Isopropylmalate + CoA  (chloroplast)
   Genes: ATTanz_1_1G27070
   Rhea 21524, 21525; KEGG R01213; MetaNetX MNXR188277

17. 3-Isopropylmalate hydro-lyase, EC 4.2.1.33
   2 H+, proton + (2R,3S)-3-Isopropylmalate + 7.76034e-05 prot_G00519 + 0.000159793 prot_G01076 → H2O, water + 2-Isopropylmaleate  (chloroplast)
   Genes: ATTanz_1_2G42350 and ATTanz_1_4G20440
   Rhea 10676, 10677; KEGG R04001; MetaNetX MNXR195474

18. acetyl-CoA:3-methyl-2-oxobutanoate C-acetyltransferase (thioester-hydrolysing, carboxymethyl-forming);, EC 2.3.3.13
   H2O, water + [FA0705] CoA 2:0 [Acetyl coenzyme A] + 3-Methyl-2-oxobutanoate + 0.0348574 prot_G00059 → H+, proton + alpha-Isopropylmalate + CoA  (chloroplast)
   Genes: ATTanz_1_1G65920
   Rhea 21524, 21525; KEGG R01213; MetaNetX MNXR188277

19. (2R,3S)-3-isopropylmalate:NAD+ oxidoreductase, EC 1.1.1.85
   H+, proton + (2R,3S)-3-Isopropylmalate + NAD+ + 1.10807 prot_G00399 → NADH + (2S)-2-Isopropyl-3-oxosuccinate  (chloroplast)
   Genes: ATTanz_1_1G72160
   Rhea 10892, 10893; KEGG R04426; MetaNetX MNXR100878

20. 2-Oxo-4-methyl-3-carboxypentanoate decarboxylation, EC 1.1.1.85
   (2S)-2-Isopropyl-3-oxosuccinate + 1.10807 prot_G00399 → H+, proton + 4-Methyl-2-oxopentanoate + CO2, carbon dioxide  (chloroplast)
   Genes: ATTanz_1_1G72160
   Rhea 25078, 25079; KEGG R01652; MetaNetX MNXR102180

21. (R)-2,3-Dihydroxy-3-methylbutanoate:NADP+ oxidoreductase (isomerizing) (reversible), EC 1.1.1.86
   NADPH + H+, proton + 3-Hydroxy-3-methyl-2-oxobutanoic acid + 3.28099 prot_G00657 → NADP+ + (R)-2,3-dihydroxy-3-methylbutanoate  (chloroplast)
   Genes: ATTanz_1_3G54030
   Rhea 31139, 31140; KEGG R04440; MetaNetX MNXR100904

22. (R)-2,3-Dihydroxy-3-methylbutanoate:NADP+ oxidoreductase (isomerizing), EC 1.1.1.86
   NADP+ + (R)-2,3-dihydroxy-3-methylbutanoate + 3.28099 prot_G00657 → NADPH + H+, proton + 3-Hydroxy-3-methyl-2-oxobutanoic acid  (chloroplast)
   Genes: ATTanz_1_3G54030
   Rhea 31139, 31140; KEGG R04440; MetaNetX MNXR100904

23. (R)-2,3-Dihydroxy-3-methylpentanoate:NADP+ oxidoreductase (isomerizing) (reversible), EC 1.1.1.86
   NADPH + H+, proton + (R)-3-Hydroxy-3-methyl-2-oxopentanoate + 3.28099 prot_G00657 → NADP+ + (R)-2,3-Dihydroxy-3-methylpentanoate  (chloroplast)
   Genes: ATTanz_1_3G54030
   KEGG R05068; MetaNetX MNXR188296

24. (R)-2,3-Dihydroxy-3-methylpentanoate:NADP+ oxidoreductase (isomerizing), EC 1.1.1.86
   NADP+ + (R)-2,3-Dihydroxy-3-methylpentanoate + 3.28099 prot_G00657 → NADPH + H+, proton + (R)-3-Hydroxy-3-methyl-2-oxopentanoate  (chloroplast)
   Genes: ATTanz_1_3G54030
   KEGG R05068; MetaNetX MNXR188296

25. rxn05109, EC 2.3.3.21
   H2O, water + Pyruvate + [FA0705] CoA 2:0 [Acetyl coenzyme A] + H+, proton + 0.447034 prot_standard → (R)-2-Methylmalate + CoA  (chloroplast)
   Rhea 19045, 19046; KEGG R07399; MetaNetX MNXR149906
   Note: Evidence and GPR from Uniprot or BRENDA

26. (R)-2-methylmalate hydro-lyase (2-methylmaleate-forming), EC 4.2.1.35
   (R)-2-Methylmalate + 0.447034 prot_standard → H2O, water + 2-Methylmaleate  (chloroplast)
   Rhea 22332, 22333; KEGG R03896; MetaNetX MNXR148444
   Note: Evidence and GPR from Uniprot or BRENDA

27. acetyl-CoA:3-methyl-2-oxobutanoate C-acetyltransferase (thioester-hydrolysing, carboxymethyl-forming);, EC 2.3.3.13
   H2O, water + [FA0705] CoA 2:0 [Acetyl coenzyme A] + 3-Methyl-2-oxobutanoate + 0.0283191 prot_G01340 → H+, proton + alpha-Isopropylmalate + CoA  (chloroplast)
   Genes: ATTanz_1_5G29690
   Rhea 21524, 21525; KEGG R01213; MetaNetX MNXR188277

28. pyruvate:2-oxobutanoate acetaldehydetransferase (decarboxylating), EC 2.2.1.6
   Pyruvate + 2 H+, proton + 2-Oxobutanoate + 1.04191 prot_G00749 → (S)-2-Aceto-2-hydroxybutanoate + CO2, carbon dioxide  (chloroplast)
   Genes: ATTanz_1_3G44440
   Rhea 27654, 27655; KEGG R08648; MetaNetX MNXR151587

29. (S)-2-Aceto-2-hydroxybutanoate:NADP+ oxidoreductase (isomerizing), EC 1.1.1.86
   (S)-2-Aceto-2-hydroxybutanoate + 3.28099 prot_G00657 → (R)-3-Hydroxy-3-methyl-2-oxopentanoate  (chloroplast)
   Genes: ATTanz_1_3G54030
   Rhea 25404, 25405; KEGG R05069; MetaNetX MNXR191966

30. (S)-2-Aceto-2-hydroxybutanoate:NADP+ oxidoreductase (isomerizing) (reversible), EC 1.1.1.86
   (R)-3-Hydroxy-3-methyl-2-oxopentanoate + 3.28099 prot_G00657 → (S)-2-Aceto-2-hydroxybutanoate  (chloroplast)
   Genes: ATTanz_1_3G54030
   Rhea 25404, 25405; KEGG R05069; MetaNetX MNXR191966

31. acetyl-CoA:3-methyl-2-oxobutanoate C-acetyltransferase (thioester-hydrolysing, carboxymethyl-forming);, EC 2.3.3.13
   H2O, water + [FA0705] CoA 2:0 [Acetyl coenzyme A] + 3-Methyl-2-oxobutanoate + 0.0283296 prot_G01323 → H+, proton + alpha-Isopropylmalate + CoA  (chloroplast)
   Genes: ATTanz_1_5G29700
   Rhea 21524, 21525; KEGG R01213; MetaNetX MNXR188277

32. acetyl-CoA:3-methyl-2-oxobutanoate C-acetyltransferase (thioester-hydrolysing, carboxymethyl-forming);, EC 2.3.3.13
   H2O, water + [FA0705] CoA 2:0 [Acetyl coenzyme A] + 3-Methyl-2-oxobutanoate + 0.0282858 prot_G01382 → H+, proton + alpha-Isopropylmalate + CoA  (chloroplast)
   Genes: ATTanz_1_5G29710
   Rhea 21524, 21525; KEGG R01213; MetaNetX MNXR188277

33. 2-methylmaleate hydratase;, EC 4.2.1.35
   H2O, water + 2-Methylmaleate + 0.447034 prot_standard → D-erythro-3-Methylmalate  (chloroplast)
   Rhea 42424, 42425; KEGG R03898; MetaNetX MNXR153206
   Note: Evidence and GPR from Uniprot or BRENDA

34. 2-Isopropylmalate hydro-lyase (reversible), EC 4.2.1.33
   H2O, water + 2-Isopropylmaleate + 7.76034e-05 prot_G00519 + 0.000159793 prot_G01076 → 2 H+, proton + alpha-Isopropylmalate  (chloroplast)
   Genes: ATTanz_1_2G42350 and ATTanz_1_4G20440
   Rhea 16293, 16294; KEGG R03968; MetaNetX MNXR195472

35. 3-Isopropylmalate hydro-lyase (reversible), EC 4.2.1.33
   H2O, water + 2-Isopropylmaleate + 7.76034e-05 prot_G00519 + 0.000159793 prot_G01076 → 2 H+, proton + (2R,3S)-3-Isopropylmalate  (chloroplast)
   Genes: ATTanz_1_2G42350 and ATTanz_1_4G20440
   Rhea 10676, 10677; KEGG R04001; MetaNetX MNXR195474

36. (R)-2,3-Dihydroxy-3-methylbutanoate hydro-lyase (reversible), EC 4.2.1.9
   H2O, water + 3-Methyl-2-oxobutanoate + 0.599089 prot_G00739 → (R)-2,3-dihydroxy-3-methylbutanoate  (chloroplast)
   Genes: ATTanz_1_3G33090
   Rhea 20936, 20937; KEGG R04441; MetaNetX MNXR97358

37. (R)-2,3-Dihydroxy-3-methylbutanoate hydro-lyase, EC 4.2.1.9
   (R)-2,3-dihydroxy-3-methylbutanoate + 0.599089 prot_G00739 → H2O, water + 3-Methyl-2-oxobutanoate  (chloroplast)
   Genes: ATTanz_1_3G33090
   Rhea 20936, 20937; KEGG R04441; MetaNetX MNXR97358

38. (R)-2,3-Dihydroxy-3-methylpentanoate hydro-lyase, EC 4.2.1.9
   (R)-2,3-Dihydroxy-3-methylpentanoate + 0.599089 prot_G00739 → H2O, water + (S)-3-Methyl-2-oxopentanoic acid  (chloroplast)
   Genes: ATTanz_1_3G33090
   Rhea 27694, 27695; KEGG R05070; MetaNetX MNXR198617

Genes: ATTanz_1_3G44440, At1g31180, At1g80560, At5g14200, ATTanz_1_3G18830, ATTanz_1_3G45490, ATTanz_1_1G27070, ATTanz_1_1G65920, ATTanz_1_5G29690, ATTanz_1_5G29700, ATTanz_1_5G29710, ATTanz_1_1G72160, ATTanz_1_2G42350, ATTanz_1_4G20440, ATTanz_1_3G54030, ATTanz_1_3G33090

Subsystem: Valine, leucine and isoleucine biosynthesis